Nicotinate and nicotinamide metabolism in Clostridium sp. CAG:964
Subsystem of 1262848.0 (lanl/friendlyNets), a genome-scale metabolic model of Clostridium sp. CAG:964. It holds 13 reactions and 10 genes.
The model file names no subsystems; reactions are grouped by the subsystem or pathway that their identifiers have in BiGG, VMH, KEGG or MetaCyc, so a group may be only a fragment of its pathway.

1. N-Ribosylnicotinamide:orthophosphate ribosyltransferase, EC 2.4.2.1
   N-Ribosylnicotinamide + Phosphate ⇌ H+ + Nicotinamide + Ribose 1-phosphate  (cytosol)
   Genes: CDC79074.1

2. Nicotinamide amidohydrolase, EC 3.5.1.19, 3.5.1.4
   Nicotinamide + H2O → Niacin + NH3  (cytosol)
   Genes: CDC81945.1

3. nicotinic acid mononucleotide pyrophosphorylase, EC 2.4.2.11, 6.3.4.21
   H2O + ATP + PRPP + Niacin → ADP + Phosphate + PPi + H+ + Nicotinate ribonucleotide  (cytosol)
   Genes: CDC81947.1

4. ATP:nicotinamide-nucleotide adenylyltransferase, EC 2.7.7.1, 2.7.7.18
   ATP + Nicotinate ribonucleotide ⇌ Deamido-NAD + PPi  (cytosol)
   Genes: CDC81045.1

5. deamido-NAD+:ammonia ligase (AMP-forming), EC 6.3.1.5, 6.3.5.1
   ATP + NH3 + Deamido-NAD → NAD + PPi + AMP + 2 H+  (cytosol)
   Genes: CDC78265.1

6. Nicotinate D-ribonucleotide:diphosphate phosphoribosyltransferase, EC 2.4.2.11
   PPi + Nicotinate ribonucleotide ⇌ PRPP + Niacin  (cytosol)
   Genes: CDC81947.1

7. Nicotinate-nucleotide:pyrophosphate phosphoribosyltransferase (carboxylating), EC 2.4.2.19
   H+ + PRPP + Quinolinate → Nicotinate ribonucleotide + CO2 + PPi  (cytosol)
   Genes: CDC82721.1

8. Nicotinate D-ribonucleoside:orthophosphate ribosyltransferase, EC 2.4.2.1
   Nicotinate D-ribonucleoside + Phosphate ⇌ H+ + Niacin + Ribose 1-phosphate  (cytosol)
   Genes: CDC79074.1

9. NAD+ phosphohydrolase, EC 3.6.1.22, 3.6.1.9
   H2O + NAD → AMP + 2 H+ + Nicotinamide ribonucleotide  (cytosol)
   Genes: CDC81786.1

10. ATP:nicotinamide-nucleotide adenylyltransferase, EC 2.7.7.1, 2.7.7.18
   Nicotinamide ribonucleotide + ATP → NAD + PPi  (cytosol)
   Genes: CDC81045.1

11. ATP:NAD+ 2'-phosphotransferase, EC 2.7.1.23
   ATP + NAD → NADP + ADP + H+  (cytosol)
   Genes: CDC78493.1

12. L-aspartate:oxygen oxidoreductase, EC 1.4.3.16
   O2 + L-Aspartate → H2O2 + H+ + Iminoaspartate  (cytosol)
   Genes: CDC82723.1

13. glycerone phosphate:iminosuccinate alkyltransferase (cyclizing), EC 2.5.1.72
   Glycerone-phosphate + Iminoaspartate → Quinolinate + 2 H2O + Phosphate  (cytosol)
   Genes: CDC79654.1

Genes: CDC79654.1, CDC82721.1, CDC81945.1, CDC81045.1, CDC79074.1, CDC81947.1, CDC81786.1, CDC78493.1, CDC82723.1, CDC78265.1